AGORA2 Streptococcus mitis NCTC 12261: Vitamin B2 metabolism
Organism: Streptococcus mitis NCTC 12261
5 reactions and 8 genes.

- FAD + H+ + NADH -> FADH2 + NAD+ in the cytosol. FAD reductase (EC 1.5.1.36, 1.5.1.37, 1.5.1.45), encoded by g.510.peg.1187 or g.510.peg.0.
- 4 Fe2+ + 4 H+ + O2 -> 4 Fe3+ + 2 H2O in the cytosol. Ferroxidase (EC 1.16.3.1), encoded by g.510.peg.1559.
- ATP + GTP -> AMP + Guanosine 3-diphosphate 5-triphosphate + H+ in the cytosol. GTP diphosphokinase (EC 2.7.6.5), encoded by (g.510.peg.2057 or g.510.peg.78) or g.510.peg.1881.
- ATP + Riboflavin -> ADP + FMN + H+ in the cytosol. Riboflavin Kinase (EC 2.7.1.26), encoded by 246201.6."899_17_19.peg or 246201.6.900_19_17".peg.
- ATP + FMN + H+ -> FAD + Diphosphate in the cytosol. FMN Adenylyltransferase (EC 2.7.7.2), encoded by 246201.6."899_17_19.peg or 246201.6.900_19_17".peg.

Genes: g.510.peg.1187, g.510.peg.0, g.510.peg.1559, 246201.6."899_17_19.peg, 246201.6.900_19_17".peg, g.510.peg.2057, g.510.peg.78, g.510.peg.1881